Riboflavin metabolism in an organism or community that the file does not name
Subsystem of SRR9222132.asm1 (Gibbons-Lab/2021_microbiome_course_data), a genome-scale metabolic model of an organism or community that the file does not name. It holds 3 reactions and 5 genes.
The model file names no subsystems; reactions are grouped by the subsystem or pathway that their identifiers have in BiGG, VMH, KEGG or MetaCyc, so a group may be only a fragment of its pathway.

reaction | equation | compartment | EC | gene rule | PMID
ACP1_FMN: Acid phosphatase (FMN) | FMN C17H19N4O9P + H2O -> Phosphate + Riboflavin C17H20N4O6 | cytosol | 3.1.3.102, 3.1.3.2 | k141_122_35 or k141_35_148 or k141_75_120 | -
GTPCII: GTP cyclohydrolase II | GTP + 3 H2O -> 2 5 Diamino 6 hydroxy 4 5 phosphoribosylamino pyrimidine + Formate + 2 H+ + Diphosphate | cytosol | - | - | -
DHPPDA: Diaminohydroxyphosphoribosylaminopyrimidine deaminase | 2 5 Diamino 6 hydroxy 4 5 phosphoribosylamino pyrimidine + H2O + H+ -> 5-Amino-6-(5'-phosphoribosylamino)uracil + Ammonium | cytosol | - | k141_118_75 or k141_75_40 | -

Genes: k141_122_35, k141_35_148, k141_75_120, k141_118_75, k141_75_40